Cardiolipin Biosynthesis CL(8:0/15:0/a-21:0/23:0) (SMP0678209)

Organism: Rattus norvegicus
Category: Metabolite Pathway / Metabolic
Propagated by homology from SMP0231843

Summary:
Cardiolipin (CL) is an important component of the inner mitochondrial membrane where it constitutes about 20% of the total lipid composition. It is essential for the optimal function of numerous enzymes that are involved in mitochondrial energy metabolism (Wikipedia). Cardiolipin biosynthesis occurs mainly in the mitochondria, but there also exists an alternative synthesis route for CDP-diacylglycerol that takes place in the endoplasmic reticulum. This second route may supplement this pathway. All membrane-localized enzymes are coloured dark green in the image. First, dihydroxyacetone phosphate (or glycerone phosphate) from glycolysis is used by the cytosolic enzyme glycerol-3-phosphate dehydrogenase [NAD(+)] to synthesize sn-glycerol 3-phosphate. Second, the mitochondrial outer membrane enzyme glycerol-3-phosphate acyltransferase esterifies an acyl-group to the sn-1 position of sn-glycerol 3-phosphate to form 1-acyl-sn-glycerol 3-phosphate (lysophosphatidic acid or LPA). Third, the enzyme 1-acyl-sn-glycerol-3-phosphate acyltransferase converts LPA into phosphatidic acid (PA or 1,2-diacyl-sn-glycerol 3-phosphate) by esterifying an acyl-group to the sn-2 position of the glycerol backbone. PA is then transferred to the inner mitochondrial membrane to continue cardiolipin synthesis. Fourth, magnesium-dependent phosphatidate cytidylyltransferase catalyzes the conversion of PA into CDP-diacylglycerol. Fifth, CDP-diacylglycerol--glycerol-3-phosphate 3-phosphatidyltransferase synthesizes phosphatidylglycerophosphate (PGP). Sixth, phosphatidylglycerophosphatase and protein-tyrosine phosphatase dephosphorylates PGP to form phosphatidylglycerol (PG). Last, cardiolipin synthase catalyzes the synthesis of cardiolipin by transferring a phosphatidyl group from a second CDP-diacylglycerol to PG. It requires a divalent metal cation cofactor.

References:
PMID 15057822, PMID 22673903, PMID 15489334, PMID 15632090